L_lactis_3A (DriesClose/Validation-PaRMMoSaHN): linustatin bioactivation
Organism: an organism or community that the file does not name
15 reactions and 8 genes.

1. cellobiose glucohydrolase (rxn00020_c0), EC 3.2.1.21
   H2O + CELB => 2 beta-D-Glucose  (cytosol)
   Genes: EABAIN_01065 or EABAIN_02290 or EABAIN_04415 or EABAIN_07255 or EABAIN_07515 or EABAIN_07675 or EABAIN_09015 or EABAIN_12540

2. cellobiose glucohydrolase (rxn00222_c0), EC 3.2.1.21
   H2O + CELB => 2 D-Glucose  (cytosol)
   Genes: EABAIN_01065 or EABAIN_02290 or EABAIN_04415 or EABAIN_07255 or EABAIN_07515 or EABAIN_07675 or EABAIN_09015 or EABAIN_12540

3. beta-glucosidase (methyl-alpha-D-glucoside) (rxn09978_c0), EC 3.2.1.21
   H2O + alpha-Methyl-D-glucoside <=> D-Glucose + Methanol  (cytosol)
   Genes: EABAIN_01065 or EABAIN_02290 or EABAIN_04415 or EABAIN_07255 or EABAIN_07515 or EABAIN_07675 or EABAIN_09015 or EABAIN_12540

4. beta-glucosidase (rxn09979_c0), EC 3.2.1.21
   H2O + beta-Methylglucoside <=> D-Glucose + Methanol  (cytosol)
   Genes: EABAIN_01065 or EABAIN_02290 or EABAIN_04415 or EABAIN_07255 or EABAIN_07515 or EABAIN_07675 or EABAIN_09015 or EABAIN_12540

5. beta-D-Glucosyl-2-coumarinate glucohydrolase (rxn03402_c0), EC 3.2.1.21
   H2O + beta-D-Glucosyl-2-coumarinate => D-Glucose + 2-Coumarinate  (cytosol)
   Genes: EABAIN_01065 or EABAIN_02290 or EABAIN_04415 or EABAIN_07255 or EABAIN_07515 or EABAIN_07675 or EABAIN_09015 or EABAIN_12540

6. D-Glucoside glucohydrolase (rxn06403_c0), EC 3.2.1.21
   H2O + D-Glucoside => D-Glucose + ROH  (cytosol)
   Genes: EABAIN_01065 or EABAIN_02290 or EABAIN_04415 or EABAIN_07255 or EABAIN_07515 or EABAIN_07675 or EABAIN_09015 or EABAIN_12540

7. Cyanoglycoside glucohydrolase (rxn06823_c0), EC 3.2.1.21
   H2O + Cyanoglycoside => D-Glucose + Cyanohydrin  (cytosol)
   Genes: EABAIN_01065 or EABAIN_02290 or EABAIN_04415 or EABAIN_07255 or EABAIN_07515 or EABAIN_07675 or EABAIN_09015 or EABAIN_12540

8. cellobiose glucohydrolase (rxn15007_c0), EC 3.2.1.21
   H2O + beta-Cellobiose => 2 beta-D-Glucose  (cytosol)
   Genes: EABAIN_01065 or EABAIN_02290 or EABAIN_04415 or EABAIN_07255 or EABAIN_07515 or EABAIN_07675 or EABAIN_09015 or EABAIN_12540

9. cellobiose glucohydrolase (rxn15033_c0), EC 3.2.1.21
   H2O + alpha-Cellobiose => 2 ALPHA-D-GLUCOSE  (cytosol)
   Genes: EABAIN_01065 or EABAIN_02290 or EABAIN_04415 or EABAIN_07255 or EABAIN_07515 or EABAIN_07675 or EABAIN_09015 or EABAIN_12540

10. Cyanoglycoside glucohydrolase (rxn15501_c0), EC 3.2.1.21
   H2O + Cyanoglycoside => beta-D-Glucose + Cyanohydrin  (cytosol)
   Genes: EABAIN_01065 or EABAIN_02290 or EABAIN_04415 or EABAIN_07255 or EABAIN_07515 or EABAIN_07675 or EABAIN_09015 or EABAIN_12540

11. Cyanoglycoside glucohydrolase (rxn15502_c0), EC 3.2.1.21
   H2O + Cyanoglycoside => Cyanohydrin + ALPHA-D-GLUCOSE  (cytosol)
   Genes: EABAIN_01065 or EABAIN_02290 or EABAIN_04415 or EABAIN_07255 or EABAIN_07515 or EABAIN_07675 or EABAIN_09015 or EABAIN_12540

12. beta-D-Glucosyl-2-coumarinate glucohydrolase (rxn15505_c0), EC 3.2.1.21
   H2O + beta-D-Glucosyl-2-coumarinate => beta-D-Glucose + 2-Coumarinate  (cytosol)
   Genes: EABAIN_01065 or EABAIN_02290 or EABAIN_04415 or EABAIN_07255 or EABAIN_07515 or EABAIN_07675 or EABAIN_09015 or EABAIN_12540

13. beta-D-Glucosyl-2-coumarinate glucohydrolase (rxn15506_c0), EC 3.2.1.21
   H2O + beta-D-Glucosyl-2-coumarinate => 2-Coumarinate + ALPHA-D-GLUCOSE  (cytosol)
   Genes: EABAIN_01065 or EABAIN_02290 or EABAIN_04415 or EABAIN_07255 or EABAIN_07515 or EABAIN_07675 or EABAIN_09015 or EABAIN_12540

14. 1,4-beta-D-Glucan glucohydrolase (rxn15575_c0), EC 3.2.1.21
   H2O + Cellulose => beta-D-Glucose  (cytosol)
   Genes: EABAIN_01065 or EABAIN_02290 or EABAIN_04415 or EABAIN_07255 or EABAIN_07515 or EABAIN_07675 or EABAIN_09015 or EABAIN_12540

15. Extracellular cellulose degradation (rxn90112_c0), EC 3.2.1.21
   499 H2O + Cellulose-e0 => 500 D-Glucose  (extracellular space)
   Genes: EABAIN_01065 or EABAIN_02290 or EABAIN_04415 or EABAIN_07255 or EABAIN_07515 or EABAIN_07675 or EABAIN_09015 or EABAIN_12540